One subsystem of workspaceWorkingMsiModel25Aug (franciscozorrilla/Chalmers-iGEM2018), a genome-scale metabolic model of an organism or community that the file does not name: 6 reactions.

1. HMR_5151
   1827 m01371c + 13 m02006c + 2436 m02040c + 63 m02335c + 27 m02340c + 17 m02341c + 36 m02342c + 35 m02351c + 20 m02376c + 62 m02377c + 16 m02380c + 9 m02401c + 64 m02404c + 60 m02405c + 7 m02408c + 35 m02412c + 24 m02415c + 28 m02416c + 29 m02419c + 2 m02420c + 19 m02421c + 43 m02423c => 1827 m01285c + m01308c + 1827 m02751c + 63 m03063c + 27 m03064c + 17 m03065c + 36 m03066c + 35 m03067c + 20 m03068c + 62 m03069c + 13 m03070c + 16 m03071c + 9 m03072c + 64 m03073c + 60 m03074c + 7 m03075c + 35 m03076c + 24 m03077c + 28 m03078c + 29 m03079c + 2 m03080c + 19 m03081c + 43 m03082c

2. HMR_5166, EC 3.4.24.19
   801 m01371c + 11 m02006c + 1068 m02040c + 23 m02335c + 17 m02340c + 5 m02341c + 16 m02342c + 19 m02376c + 30 m02377c + 6 m02380c + 41 m02404c + 22 m02405c + 4 m02408c + 8 m02412c + 10 m02415c + 16 m02416c + 12 m02419c + 5 m02420c + 7 m02421c + 15 m02423c => 801 m01285c + m01350c + 801 m02751c + 23 m03063c + 17 m03064c + 5 m03065c + 16 m03066c + 19 m03068c + 30 m03069c + 11 m03070c + 6 m03071c + 41 m03073c + 22 m03074c + 4 m03075c + 8 m03076c + 10 m03077c + 16 m03078c + 12 m03079c + 5 m03080c + 7 m03081c + 15 m03082c

3. HMR_5169
   855 m01371c + 21 m02006c + 1140 m02040c + 21 m02335c + 20 m02340c + 11 m02341c + 10 m02342c + 5 m02351c + 17 m02376c + 22 m02377c + 6 m02380c + 10 m02401c + 31 m02404c + 19 m02405c + 12 m02408c + 6 m02412c + 12 m02415c + 20 m02416c + 12 m02419c + 5 m02420c + 4 m02421c + 21 m02423c => 855 m01285c + 855 m02751c + m02935c + 21 m03063c + 20 m03064c + 11 m03065c + 10 m03066c + 5 m03067c + 17 m03068c + 22 m03069c + 21 m03070c + 6 m03071c + 10 m03072c + 31 m03073c + 19 m03074c + 12 m03075c + 6 m03076c + 12 m03077c + 20 m03078c + 12 m03079c + 5 m03080c + 4 m03081c + 21 m03082c

4. HMR_5170
   579 m01371c + 13 m02006c + 772 m02040c + 10 m02335c + 4 m02340c + 3 m02341c + 9 m02342c + 8 m02351c + 4 m02376c + 11 m02377c + 3 m02380c + 12 m02401c + 28 m02404c + 11 m02405c + 4 m02408c + 5 m02412c + 19 m02415c + 20 m02416c + 10 m02419c + 3 m02420c + 4 m02421c + 12 m02423c => 579 m01285c + m02012c + 579 m02751c + 10 m03063c + 4 m03064c + 3 m03065c + 9 m03066c + 8 m03067c + 4 m03068c + 11 m03069c + 13 m03070c + 3 m03071c + 12 m03072c + 28 m03073c + 11 m03074c + 4 m03075c + 5 m03076c + 19 m03077c + 20 m03078c + 10 m03079c + 3 m03080c + 4 m03081c + 12 m03082c

5. HMR_5171
   975 m01371c + 28 m02006c + 1300 m02040c + 38 m02335c + 23 m02340c + 5 m02341c + 14 m02342c + 6 m02351c + 7 m02376c + 15 m02377c + 10 m02380c + 6 m02401c + 37 m02404c + 14 m02405c + 14 m02408c + 10 m02412c + 26 m02415c + 25 m02416c + 10 m02419c + 3 m02420c + 14 m02421c + 20 m02423c => 975 m01285c + m01358c + 975 m02751c + 38 m03063c + 23 m03064c + 5 m03065c + 14 m03066c + 6 m03067c + 7 m03068c + 15 m03069c + 28 m03070c + 10 m03071c + 6 m03072c + 37 m03073c + 14 m03074c + 14 m03075c + 10 m03076c + 26 m03077c + 25 m03078c + 10 m03079c + 3 m03080c + 14 m03081c + 20 m03082c

6. HMR_5172
   1050 m01371c + 18 m02006c + 1400 m02040c + 22 m02335c + 12 m02340c + 12 m02341c + 26 m02342c + 6 m02351c + 14 m02376c + 15 m02377c + 9 m02380c + 12 m02401c + 39 m02404c + 18 m02405c + 8 m02408c + 20 m02412c + 15 m02415c + 31 m02416c + 25 m02419c + 7 m02420c + 13 m02421c + 28 m02423c => 1050 m01285c + m01996c + 1050 m02751c + 22 m03063c + 12 m03064c + 12 m03065c + 26 m03066c + 6 m03067c + 14 m03068c + 15 m03069c + 18 m03070c + 9 m03071c + 12 m03072c + 39 m03073c + 18 m03074c + 8 m03075c + 20 m03076c + 15 m03077c + 31 m03078c + 25 m03079c + 7 m03080c + 13 m03081c + 28 m03082c

Subsystem: Protein assembly